One subsystem of GCF_964063395.1_Pediococcus_parvulus_F2-sp2-RGJ_protein_gapfilled_noO2_appliedMedium (Shinzen31/content), a genome-scale metabolic model of an organism or community that the file does not name: 75 reactions and 74 genes.
The model file names no subsystems; reactions are grouped by the subsystem or pathway that their identifiers have in BiGG, VMH, KEGG or MetaCyc, so a group may be only a fragment of its pathway.

1. manganese transport in via proton symport, EC 2.A.55.-.-
   Mn2+ [extracellular space] + H+ [extracellular space] -> Mn2+ [cytosol] + H+ [cytosol]
   Genes: WP_068807977.1 or WP_367365421.1

2. sucrose transport via PEP:Pyr PTS
   Sucrose [extracellular space] + Phosphoenolpyruvate [cytosol] <-> 6-Phosphosucrose [cytosol] + Pyruvate [cytosol]
   Genes: WP_260274951.1

3. D-sorbitol transport via PEP:Pyr PTS (periplasm)
   Sorbitol [extracellular space] + Phosphoenolpyruvate [cytosol] <-> Sorbitol 6-phosphate [cytosol] + Pyruvate [cytosol]
   Genes: WP_260274951.1

4. D-mannose transport via PEP:Pyr PTS
   D-Mannose [extracellular space] + Phosphoenolpyruvate [cytosol] <-> D-mannose-6-phosphate [cytosol] + Pyruvate [cytosol]
   Genes: WP_068806240.1 or WP_057784541.1 or WP_260274951.1 or WP_057785012.1 or WP_057785013.1 or WP_068806240.1 or WP_057784541.1

5. rxn11342
   Galactose [extracellular space] + Phosphoenolpyruvate [cytosol] <-> 6-Phospho-D-galactose [cytosol] + Pyruvate [cytosol]
   Genes: WP_367365318.1 or WP_260267030.1 or WP_260267029.1

6. D-glucosamine transport via PEP:Pyr PTS
   GLUM [extracellular space] + Phosphoenolpyruvate [cytosol] <-> D-Glucosamine phosphate [cytosol] + Pyruvate [cytosol]
   Genes: WP_260274951.1

7. cellobiose transport via PEP:Pyr PTS
   CELB [extracellular space] + Phosphoenolpyruvate [cytosol] <-> cellobiose 6-phoshate [cytosol] + Pyruvate [cytosol]
   Genes: WP_367369628.1 or WP_057783362.1 or WP_260274783.1 or WP_367365176.1 or WP_367365578.1 or WP_367369627.1 or WP_260267318.1 or WP_367369626.1 or WP_260267149.1

8. N-Acetyl-D-glucosamine transport via PEP:Pyr PTS
   N-Acetyl-D-glucosamine [extracellular space] + Phosphoenolpyruvate [cytosol] <-> Pyruvate [cytosol] + N-Acetyl-D-glucosamine 6-phosphate [cytosol]
   Genes: WP_260274951.1

9. D-glucose transport via PEP:Pyr PTS
   D-Glucose [extracellular space] + Phosphoenolpyruvate [cytosol] <-> Pyruvate [cytosol] + D-glucose-6-phosphate [cytosol]
   Genes: WP_260274951.1 or WP_057774159.1

10. salicin transport via PEP:Pyr PTS
   Salicin [extracellular space] + Phosphoenolpyruvate [cytosol] <-> Pyruvate [cytosol] + Salicin-6P [cytosol]
   Genes: WP_260274951.1

11. D-fructose transport via PEP:Pyr PTS
   D-Fructose [extracellular space] + Phosphoenolpyruvate [cytosol] <-> Pyruvate [cytosol] + D-fructose-1-phosphate [cytosol]
   Genes: WP_260274951.1 or WP_260267403.1 or WP_260267403.1 or WP_260267403.1

12. Galactitol transport via PEP:Pyr PTS
   Dulcose [extracellular space] + Phosphoenolpyruvate [cytosol] <-> Galactitol 1-phosphate [cytosol] + Pyruvate [cytosol]
   Genes: WP_260274951.1

13. mannitol transport via PEP:Pyr PTS
   D-Mannitol [extracellular space] + Phosphoenolpyruvate [cytosol] <-> D-mannitol-1-phosphate [cytosol] + Pyruvate [cytosol]
   Genes: WP_260274951.1

14. trehalose transport via PEP:Pyr PTS
   TRHL [extracellular space] + Phosphoenolpyruvate [cytosol] <-> Pyruvate [cytosol] + Trehalose 6-phosphate [cytosol]
   Genes: WP_260274951.1

15. maltose transport via PEP:Pyr PTS
   Maltose [extracellular space] + Phosphoenolpyruvate [cytosol] <-> maltose-6-phosphate [cytosol] + Pyruvate [cytosol]
   Genes: WP_260274951.1

16. arbutin transport via PEP:Pyr PTS
   Ursin [extracellular space] + Phosphoenolpyruvate [cytosol] <-> Pyruvate [cytosol] + Arbutin-6P [cytosol]
   Genes: WP_260274951.1

17. N-acetylmuramate transport via PEP:Pyr PTS (periplasm)
   N-Acetylmuramate [extracellular space] + Phosphoenolpyruvate [cytosol] <-> Pyruvate [cytosol] + MurNAc 6-phosphate [cytosol]
   Genes: WP_367369678.1 or WP_367369678.1

18. O2 transport via diffusion
   O2 [extracellular space] <-> O2 [cytosol]

19. L-methionine R-oxide transport via ABC system
   L-methionine R-oxide [extracellular space] + H2O [cytosol] + ATP [cytosol] -> L-methionine R-oxide [cytosol] + ADP [cytosol] + Phosphate [cytosol] + H+ [cytosol]
   Genes: (WP_367369651.1 or WP_057783842.1) and (WP_068807139.1 or WP_068808094.1)

20. Chloride/proton antiport
   2 Cl- [extracellular space] + H+ [cytosol] <-> 2 Cl- [cytosol] + H+ [extracellular space]
   Genes: WP_367369542.1

21. -
   Ubiquinone-8 [cytosol] <-> Ubiquinone-8 [extracellular space]

22. cobalt (Co+2) transport via diffusion (extracellular to periplasm)
   Co2+ [cytosol] <-> Co2+ [extracellular space]
   Genes: WP_367369774.1

23. ferric iron updtake (oxidizing), plasma membrane
   4 Fe2+ [cytosol] + O2 [cytosol] + 4 H+ [cytosol] <-> 2 H2O [cytosol] + 4 fe3 [extracellular space]

24. ATP phosphohydrolase (ferric-ion-transporting), EC 3.6.3.30, 7.2.2.e
   H2O [cytosol] + ATP [cytosol] + fe3 [extracellular space] -> fe3 [cytosol] + ADP [cytosol] + Phosphate [cytosol] + H+ [cytosol]

25. Crotono-betaine ABC transport
   crotonobetaine [extracellular space] + H2O [cytosol] + ATP [cytosol] -> crotonobetaine [cytosol] + ADP [cytosol] + Phosphate [cytosol] + H+ [cytosol]
   Genes: (WP_044010985.1 or WP_057784548.1) and (WP_260267988.1 or WP_057784548.1) and (WP_125554292.1 or WP_057784549.1)

26. arsenobetaine transport in via ABC system
   ARSENOBETAINE [extracellular space] + H2O [cytosol] + ATP [cytosol] -> ARSENOBETAINE [cytosol] + ADP [cytosol] + Phosphate [cytosol] + H+ [cytosol]
   Genes: (WP_044010985.1 or WP_057784548.1) and (WP_260267988.1 or WP_057784548.1) and (WP_125554292.1 or WP_057784549.1)

27. L-methionine S-oxide transport via ABC system
   L-Methionine S-oxide [extracellular space] + H2O [cytosol] + ATP [cytosol] -> L-Methionine S-oxide [cytosol] + ADP [cytosol] + Phosphate [cytosol] + H+ [cytosol]
   Genes: (WP_367369651.1 or WP_057783842.1) and (WP_068807139.1 or WP_068808094.1)

28. Potassium uptake, EC 1.A.1.-.-
   K+ [extracellular space] <-> K+ [cytosol]
   Genes: WP_260266823.1

29. D-serine transport via proton symport, EC 2.A.3.1.-
   D-Serine [extracellular space] + H+ [extracellular space] <-> D-Serine [cytosol] + H+ [cytosol]
   Genes: WP_057784795.1

30. putrescine transport via ABC system, EC 3.6.3.31
   H2O [cytosol] + ATP [cytosol] + Putrescine [extracellular space] -> Putrescine [cytosol] + ADP [cytosol] + Phosphate [cytosol] + H+ [cytosol]

31. NADH dehydrogenase (ubiquinone-8 & 3.5 protons)
   10 NADH [cytosol] + 45 H+ [cytosol] + 10 Ubiquinone-8 [cytosol] <-> 10 Ubiquinol-8 [cytosol] + 10 NAD [cytosol] + 35 H+ [extracellular space]

32. Glycine betaine transport via ABC system, EC 3.A.1.12.-
   BET [extracellular space] + H2O [cytosol] + ATP [cytosol] -> BET [cytosol] + ADP [cytosol] + Phosphate [cytosol] + H+ [cytosol]
   Genes: WP_125554292.1 or WP_057784549.1 or ((WP_044010985.1 or WP_057784548.1) and (WP_260267988.1 or WP_057784548.1) and (WP_125554292.1 or WP_057784549.1))

33. Glycine betaine transport via proton symport, reversible, EC 2.A.1.6.-
   H+ [extracellular space] + BET [extracellular space] <-> H+ [cytosol] + BET [cytosol]
   Genes: WP_367369835.1

34. glycine transport in/out via proton symport, EC 2.A.3.1.-
   Glycine [extracellular space] + H+ [extracellular space] <-> Glycine [cytosol] + H+ [cytosol]
   Genes: WP_057784795.1

35. riboflavin transport in via proton symport
   Riboflavin [extracellular space] + H+ [extracellular space] <-> H+ [cytosol] + Riboflavin [cytosol]
   Genes: WP_367365063.1

36. Cadmium-translocating P-type ATPase, EC 3.6.3.3, 3.6.3.46, 3.A.3.-.-
   Cd2+ [cytosol] + H2O [cytosol] + ATP [cytosol] -> Cd2+ [extracellular space] + ADP [cytosol] + Phosphate [cytosol] + H+ [cytosol]
   Genes: WP_286984606.1 or WP_068805191.1 or WP_367369847.1

37. cadminum transport out via antiport
   H+ [extracellular space] + K+ [extracellular space] + Cd2+ [cytosol] <-> H+ [cytosol] + K+ [cytosol] + Cd2+ [extracellular space]
   Genes: WP_057784773.1

38. Xanthine ion-coupled transport, EC 2.A.40.-.-
   XAN [extracellular space] + H+ [extracellular space] <-> H+ [cytosol] + XAN [cytosol]
   Genes: WP_367369848.1 or WP_367369839.1

39. nonpolar-amino-acid-transporting ATPase, EC 3.6.3.22
   L-Methionine [extracellular space] + H2O [cytosol] + ATP [cytosol] -> ADP [cytosol] + Phosphate [cytosol] + L-Methionine [cytosol] + H+ [cytosol]
   Genes: ((WP_367369651.1 or WP_057783842.1) and (WP_068807139.1 or WP_068808094.1)) or WP_260274970.1 or WP_367369652.1

40. spermidine transport via ABC system, EC 3.6.3.31
   Spermidine [extracellular space] + H2O [cytosol] + ATP [cytosol] -> Spermidine [cytosol] + ADP [cytosol] + Phosphate [cytosol] + H+ [cytosol]

41. allantoin transport in via proton symport
   Allantoin [extracellular space] + H+ [extracellular space] <-> Allantoin [cytosol] + H+ [cytosol]
   Genes: WP_367369842.1

42. D-methionine transport via ABC system, EC 7.4.2.j
   D-Methionine [extracellular space] + H2O [cytosol] + ATP [cytosol] -> D-Methionine [cytosol] + ADP [cytosol] + Phosphate [cytosol] + H+ [cytosol]
   Genes: (WP_367369651.1 or WP_057783842.1) and (WP_068807139.1 or WP_068808094.1)

43. choline transport via proton symport (periplasm)
   Choline [extracellular space] + H+ [extracellular space] <-> H+ [cytosol] + Choline [cytosol]
   Genes: WP_367369835.1

44. Lead (Pb+2) ABC transporter
   Pb [cytosol] + H2O [cytosol] + ATP [cytosol] -> Pb [extracellular space] + ADP [cytosol] + Phosphate [cytosol] + H+ [cytosol]
   Genes: WP_286984606.1 or WP_068805191.1 or WP_367369847.1

45. Uracil permease, EC 2.A.40.-.-
   H+ [extracellular space] + Uracil [extracellular space] <-> Uracil [cytosol] + H+ [cytosol]
   Genes: WP_068804931.1 or WP_068804931.1 or WP_367369842.1

46. ATP phosphohydrolase (polar-amino-acid-importing), EC 3.6.3.21, 7.4.2.1
   L-Glutamine [extracellular space] + H2O [cytosol] + ATP [cytosol] -> ADP [cytosol] + Phosphate [cytosol] + L-Glutamine [cytosol] + H+ [cytosol]
   Genes: WP_068807670.1

47. ATP phosphohydrolase (Ca2+-transporting), EC 3.6.3.-, 3.6.3.8, 7.2.2.h
   Ca2+ [cytosol] + H2O [cytosol] + ATP [cytosol] <-> ADP [cytosol] + Phosphate [cytosol] + Ca2+ [extracellular space] + H+ [cytosol]

48. Mercury (Hg+2) ABC transporter (periplasm)
   Hg2+ [cytosol] + H2O [cytosol] + ATP [cytosol] -> Hg2+ [extracellular space] + ADP [cytosol] + Phosphate [cytosol] + H+ [cytosol]
   Genes: WP_286984606.1 or WP_068805191.1 or WP_367369847.1

49. Gly-Cys ABC transporters, EC 3.A.1.5.-
   Gly-Cys [extracellular space] + H2O [cytosol] + ATP [cytosol] -> Gly-Cys [cytosol] + ADP [cytosol] + Phosphate [cytosol] + H+ [cytosol]
   Genes: WP_057783250.1 or WP_147206709.1 or WP_057783248.1 or WP_057784953.1

50. thiosulfate transport via diffusion (extracellular to periplasm)
   H2S2O3 [cytosol] <-> H2S2O3 [extracellular space]

51. Proton sodium antiport
   Na+ [extracellular space] + H+ [cytosol] <-> Na+ [cytosol] + H+ [extracellular space]
   Genes: WP_367365762.1 or WP_367369763.1 or WP_367365762.1 or WP_367369763.1 or WP_260267987.1 or WP_057784551.1

52. L-carnitine outward transport (H+ antiport)
   Carnitine [extracellular space] + H+ [extracellular space] <-> Carnitine [cytosol] + H+ [cytosol]
   Genes: WP_367369835.1

53. Butyro-betaine ABC transport
   Butyro-betaine [extracellular space] + H2O [cytosol] + ATP [cytosol] -> Butyro-betaine [cytosol] + ADP [cytosol] + Phosphate [cytosol] + H+ [cytosol]
   Genes: (WP_044010985.1 or WP_057784548.1) and (WP_260267988.1 or WP_057784548.1) and (WP_125554292.1 or WP_057784549.1)

54. thiamine transport via ABC system, EC 7.6.2.p
   H2O [cytosol] + ATP [cytosol] + Thiamin [extracellular space] -> Thiamin [cytosol] + ADP [cytosol] + Phosphate [cytosol] + H+ [cytosol]
   Genes: WP_367369740.1 or WP_068806157.1 or WP_367369741.1

55. Thiamine transporter
   H+ [extracellular space] + Thiamin [extracellular space] <-> H+ [cytosol] + Thiamin [cytosol]
   Genes: WP_367369842.1

56. Adenosylcobalamin transport via ABC system (periplasm), EC 3.6.3.33
   H2O [cytosol] + ATP [cytosol] + Calomide [extracellular space] <-> Calomide [cytosol] + ADP [cytosol] + Phosphate [cytosol] + H+ [cytosol]

57. choline transport via ABC system
   H2O [cytosol] + ATP [cytosol] + Choline [extracellular space] -> ADP [cytosol] + Phosphate [cytosol] + H+ [cytosol] + Choline [cytosol]
   Genes: WP_311319373.1 or WP_057783496.1 or WP_057783500.1 or WP_260267608.1

58. SERt2, EC 2.A.42.-.-
   L-Serine [extracellular space] + H+ [extracellular space] <-> L-Serine [cytosol] + H+ [cytosol]
   Genes: WP_057784795.1

59. cytosine transport in via proton symport
   Cytosine [extracellular space] + H+ [extracellular space] <-> H+ [cytosol] + Cytosine [cytosol]
   Genes: WP_367369842.1

60. Cobinamide transport via ABC system (uptake, periplasm), EC 7.6.2.g
   H2O [cytosol] + ATP [cytosol] + Cobinamide [extracellular space] <-> Cobinamide [cytosol] + ADP [cytosol] + Phosphate [cytosol] + H+ [cytosol]

61. D-alanine transport via proton symport, EC 2.A.3.1.-
   H+ [extracellular space] + D-Alanine [extracellular space] <-> H+ [cytosol] + D-Alanine [cytosol]
   Genes: WP_057784795.1 or WP_057784795.1

62. L-lysine transport in via proton symport (periplasm)
   L-Lysine [extracellular space] + H+ [extracellular space] <-> L-Lysine [cytosol] + H+ [cytosol]
   Genes: WP_260267172.1

63. phosphate-transporting ATPase, EC 3.6.3.27, 3.A.1.7.-, 7.3.2.1
   Phosphate [extracellular space] + H2O [cytosol] + ATP [cytosol] -> ADP [cytosol] + 2 Phosphate [cytosol] + H+ [cytosol]
   Genes: WP_084254307.1 or WP_068806927.1 or WP_367365665.1 or WP_057784337.1 or WP_057784339.1 or WP_057784595.1 or WP_260274774.1

64. Biotin ABC transporter
   H2O [cytosol] + ATP [cytosol] + BIOT [extracellular space] -> ADP [cytosol] + Phosphate [cytosol] + H+ [cytosol] + BIOT [cytosol]

65. Methanol diffusion
   Methanol [extracellular space] <-> Methanol [cytosol]

66. Choline ABC transport
   Choline sulfate [extracellular space] + H2O [cytosol] + ATP [cytosol] -> Choline sulfate [cytosol] + ADP [cytosol] + Phosphate [cytosol] + H+ [cytosol]
   Genes: WP_311319373.1

67. CO2 transporter via diffusion
   CO2 [extracellular space] <-> CO2 [cytosol]

68. H2Ot5
   H2O [cytosol] -> H2O [extracellular space]

69. 3.6.3.41-RXN.ce
   H2O [cytosol] + ATP [cytosol] + Heme [cytosol] <-> ADP [cytosol] + Phosphate [cytosol] + Heme [extracellular space] + H+ [cytosol]

70. zinc transport via ABC system, EC 3.A.1.15.-, 7.2.2.s
   H2O [cytosol] + ATP [cytosol] + Zn2+ [extracellular space] -> Zn2+ [cytosol] + ADP [cytosol] + Phosphate [cytosol] + H+ [cytosol]
   Genes: WP_307723913.1 or WP_367369611.1 or WP_367369610.1

71. ZN2t4
   Zn2+ [cytosol] + H+ [extracellular space] + K+ [extracellular space] <-> Zn2+ [extracellular space] + H+ [cytosol] + K+ [cytosol]
   Genes: WP_057784773.1

72. Copper-transporting ATPase, EC 3.6.3.-, 3.6.3.4, 3.A.3.-.-
   Cu2+ [cytosol] + H2O [cytosol] + ATP [cytosol] -> Cu2+ [extracellular space] + ADP [cytosol] + Phosphate [cytosol] + H+ [cytosol]
   Genes: WP_286984606.1 or WP_068805191.1 or WP_367369847.1

73. Copper transport via ABC system
   H2O [cytosol] + ATP [cytosol] + Cu2+ [extracellular space] -> ADP [cytosol] + Phosphate [cytosol] + Cu2+ [cytosol] + H+ [cytosol]
   Genes: WP_286984606.1 or WP_068805191.1 or WP_367369847.1

74. Mg2+-importing ATPase, EC 3.6.3.2, 7.2.2.m
   H2O [cytosol] + ATP [cytosol] + Mg [extracellular space] -> ADP [cytosol] + Phosphate [cytosol] + H+ [cytosol] + Mg [cytosol]

75. magnesium transport in/out via permease (no H+), EC 1.A.35.-.-
   Mg [cytosol] <-> Mg [extracellular space]
   Genes: WP_367369774.1

Subsystem: Transport